Path2Models BMID000000142635: genome-scale metabolic model of Mycoplasma gallisepticum NC06_2006.080-5-2P
Generated automatically from KEGG and MetaCyc with the SuBliMinaL Toolbox for the Path2Models project (PMID 24180668). The file also holds 342 placeholder transport steps without genes, one for each metabolite, which are not listed.

The model has 225 reactions, 627 metabolites and 117 genes. Metabolites by compartment: intracellular 298, extracellular 296, biomass 33.
The model assigns no subsystems; reactions are grouped by the KEGG pathway of their KEGG reaction, so a group may be only a fragment of its pathway. Arrows are two-way because the pipeline did not curate directions.

Subsystems (reactions, genes):
- Pyrimidine metabolism: 44, 28
- Purine metabolism: 36, 22
- Glycolysis / Gluconeogenesis: 23, 16
- Aminoacyl-tRNA biosynthesis: 23, 23
- Pyruvate metabolism: 15, 8
- Methane metabolism: 12, 12
- Pentose phosphate pathway: 12, 9
- Carbon fixation in photosynthetic organisms: 11, 10
- Fructose and mannose metabolism: 9, 5
- Citrate cycle (TCA cycle): 9, 4
- One carbon pool by folate: 9, 5
- Carbon fixation pathways in prokaryotes: 7, 8
- Glycerophospholipid metabolism: 7, 7
- Nicotinate and nicotinamide metabolism: 6, 3
- Terpenoid backbone biosynthesis: 6, 6
- Glycine, serine and threonine metabolism: 5, 3
- Selenocompound metabolism: 5, 4
- Valine, leucine and isoleucine degradation: 4, 4
- Cysteine and methionine metabolism: 4, 3
- Glycerolipid metabolism: 4, 4
- Porphyrin and chlorophyll metabolism: 4, 3
- Galactose metabolism: 4, 1
- Reactions with no subsystem: 4, 4
- Amino sugar and nucleotide sugar metabolism: 3, 2
- Starch and sucrose metabolism: 3, 2
- Cyanoamino acid metabolism: 3, 2
- Alanine, aspartate and glutamate metabolism: 3, 1
- Propanoate metabolism: 3, 3
- Thiamine metabolism: 3, 3
- Glyoxylate and dicarboxylate metabolism: 2, 1
- Taurine and hypotaurine metabolism: 2, 2
- Glutathione metabolism: 2, 1
- Pantothenate and CoA biosynthesis: 2, 2
- Lipoic acid metabolism: 2, 1
- Nitrogen metabolism: 2, 1
- Arginine and proline metabolism: 2, 2
- Butanoate metabolism: 2, 4
- Inositol phosphate metabolism: 1, 1
- Pentose and glucuronate interconversions: 1, 1
- Zeatin biosynthesis: 1, 1
- Biosynthesis of ansamycins: 1, 2

Biomass reaction BIOMASS_REACTION: glycine + L-tyrosine zwitterion + L-aspartate(1-) + L-lysinium(1+) + L-threonine zwitterion + L-isoleucine zwitterion + L-leucine zwitterion + L-valine zwitterion + L-argininium(1+) + L-asparagine zwitterion + glutamate(1-) + L-glutamine zwitterion + L-proline + L-histidine zwitterion + L-alanine zwitterion + L-serine + L-cysteine zwitterion + L-methionine zwitterion + L-phenylalanine + L-tryptophan zwitterion + AMP + GMP(3-) + CMP + UMP(2-) + dAMP + dGMP(2-) + dCMP(2-) + dTMP + glycogen + ATP => ADP + phosphate + biomass